Path2Models BMID000000141068: Reactions with no subsystem (part 2 of 7)
Organism: Bacillus cereus (strain ZK / E33L)
862 reactions and 796 genes.

- NADH(2-) + 3-ammonio-2-oxopropyl phosphate(1-) + CO(2) ⇌ 4-(phosphonooxy)-L-threonine + NAD(+) in the intracellular. 4-(phosphonooxy)threonine:NAD oxidoreductase (EC 1.1.1.262), encoded by MetaCyc_GHG7_15_MONOMER.
- CoA + 3-methyl-2-oxobutanoate + NAD(+) ⇌ NADH(2-) + CO(2) + isobutyryl-CoA in the intracellular. 3-methyl-2-oxobutanoate:NAD+ oxidoreductase (CoA-mehtylpropanoylating) (EC 1.2.1.25), no gene assigned.
- a cis-delta15-C34:1-[acp] + a malonyl-[acp] ⇌ a cis-delta17-3-oxo-C36:1-[acp] + CO(2) + holo-[acyl-carrier protein] in the intracellular. MNXR64084_i (EC 2.3.1.41), encoded by MetaCyc_GHG7_5666_MONOMER or MetaCyc_GHG7_1153_MONOMER or MetaCyc_GHG7_1154_MONOMER or MetaCyc_GHG7_1724_MONOMER or MetaCyc_GHG7_1824_MONOMER or MetaCyc_GHG7_3008_MONOMER.
- H(+) + a cis-delta17-3-oxo-C36:1-[acp] + NADPH ⇌ a cis-delta17-3-hydroxyC36:1-[acp] + NADP(+) in the intracellular. MNXR64086_i (EC 1.1.1.100), no gene assigned.
- H2O + NADP(+) + (S)-lactaldehyde ⇌ 2 H(+) + (S)-lactate + NADPH in the intracellular. MNXR13278_i (EC 1.2.1.-, 1.2.1.22), no gene assigned.
- pyruvate + AH2 ⇌ (S)-lactate + an oxidized electron acceptor in the intracellular. MNXR62000_i, no gene assigned.
- 3-oxo-23,24-bisnorchol-4-en-22-oyl-CoA + an oxidized electron acceptor ⇌ 3-oxo-23,24-bisnorchol-4,17(20)-dien-22-oyl-CoA + AH2 in the intracellular. MNXR62678_i (EC 1.3.99.-), no gene assigned.
- 3-oxo-23,24-bisnorchol-4,17(20)-dien-22-oyl-CoA + H2O ⇌ 3-oxo-23,24-bisnorchol-4-en-17-ol-22-oyl-CoA in the intracellular. MNXR22339_i (EC 4.2.1.-), no gene assigned.
- androstenedione + propanoyl-CoA ⇌ 3-oxo-23,24-bisnorchol-4-en-17-ol-22-oyl-CoA in the intracellular. MNXR62679_i (EC 2.3.1.-), no gene assigned.
- 3-oxochol-4-en-24-oyl-CoA + an oxidized electron acceptor ⇌ 3-oxochol-4,22-dien-24-oyl-CoA + AH2 in the intracellular. MNXR62673_i (EC 1.3.99.-), no gene assigned.
- 3-oxochol-4,22-dien-24-oyl-CoA + H2O ⇌ 22-hydroxy-3-oxochol-4-en-24-oyl-CoA in the intracellular. MNXR22323_i (EC 4.2.1.-), no gene assigned.
- H(+) + NADH(2-) + 3,22-dioxochol-4-en-24-oyl-CoA ⇌ NAD(+) + 22-hydroxy-3-oxochol-4-en-24-oyl-CoA in the intracellular. MNXR22324_i (EC 1.1.1.35), no gene assigned.
- H(+) + NADH(2-) + 2-methylacetoacetyl-CoA(4-) ⇌ 2-methyl-3-hydroxybutyryl-CoA + NAD(+) in the intracellular. MNXR61443_i (EC 1.1.1.178), no gene assigned.
- H2O + 2-methylbut-2-enoyl-CoA ⇌ 2-methyl-3-hydroxybutyryl-CoA in the intracellular. MNXR64201_i (EC 4.2.1.17), encoded by MetaCyc_GHG7_881_MONOMER or MetaCyc_GHG7_2190_MONOMER or MetaCyc_GHG7_2360_MONOMER or MetaCyc_GHG7_2755_MONOMER or MetaCyc_GHG7_3304_MONOMER or MetaCyc_GHG7_4334_MONOMER or MetaCyc_GHG7_4814_MONOMER.
- CoA + (S)-3-methyl-2-oxovalerate + NAD(+) ⇌ NADH(2-) + CO(2) + 2-methylbutanoyl-CoA in the intracellular. (S)-3-methyl-2-oxopentanoate:NAD+ 2-oxidoreductase (CoA-methylbutanoylating) (EC 1.2.1.-, 1.2.1.25), no gene assigned.
- 2-methylbutanoyl-CoA + an [apo BCAA dehydrogenase E2 protein] N6-dihydrolipoyl-L-lysine ⇌ [lipoamide acyltransferase] N6-S-[2-methylbutanoyl]dihydrolipoyl-L-lysine + CoA in the intracellular. MNXR37192_i (EC 2.3.1.168), no gene assigned.
- (S)-3-methyl-2-oxovalerate + an [apo BCAA dehydrogenase E2 protein] N6-lipoyl-L-lysine ⇌ [lipoamide acyltransferase] N6-S-[2-methylbutanoyl]dihydrolipoyl-L-lysine + CO(2) in the intracellular. MNXR20554_i (EC 1.2.4.4), encoded by MetaCyc_GHG7_3973_MONOMER or MetaCyc_GHG7_3974_MONOMER or MetaCyc_GHG7_3975_MONOMER.
- a 3-oxo-cis-Δ7-tetradecenoyl-[acp] + CO(2) + holo-[acyl-carrier protein] ⇌ a cis-Δ5-dodecenoyl-[acp] + a malonyl-[acp] in the intracellular. MNXR37315_i (EC 2.3.1.41), encoded by MetaCyc_GHG7_5666_MONOMER or MetaCyc_GHG7_1153_MONOMER or MetaCyc_GHG7_1154_MONOMER or MetaCyc_GHG7_1724_MONOMER or MetaCyc_GHG7_1824_MONOMER or MetaCyc_GHG7_3008_MONOMER.
- H(+) + a trans-Δ3-cis-Δ5-dodecenoyl-[acp] + NADPH ⇌ a cis-Δ5-dodecenoyl-[acp] + NADP(+) in the intracellular. MNXR24132_i (EC 1.3.1.10), encoded by MetaCyc_GHG7_1195_MONOMER.
- H(+) + NADPH + 3-oxo-docosapentaenoyl-CoA ⇌ NADP(+) + 3-hydroxy-docosapentaenoyl-CoA in the intracellular. MNXR62989_i (EC 1.1.1.100), encoded by MetaCyc_GHG7_188_MONOMER or MetaCyc_GHG7_1851_MONOMER or MetaCyc_GHG7_3331_MONOMER or MetaCyc_GHG7_3608_MONOMER or MetaCyc_GHG7_3673_MONOMER or MetaCyc_GHG7_4431_MONOMER.
- H(+) + a 3-oxo-glutaryl-[acp] methyl ester + NADPH ⇌ a 3R-hydroxyglutaryl-[acp] methyl ester + NADP(+) in the intracellular. MNXR21506_i (EC 1.1.1.100), encoded by MetaCyc_GHG7_188_MONOMER or MetaCyc_GHG7_1851_MONOMER or MetaCyc_GHG7_3331_MONOMER or MetaCyc_GHG7_3608_MONOMER or MetaCyc_GHG7_3673_MONOMER or MetaCyc_GHG7_4431_MONOMER.
- a 3R-hydroxyglutaryl-[acp] methyl ester ⇌ an enoylglutaryl-[acp] methyl ester + H2O in the intracellular. MNXR21507_i (EC 4.2.1.59), no gene assigned.
- H(+) + NADPH + a 3-oxoacyl-[acp] ⇌ NADP(+) + a (3R)-3-hydroxyacyl-[acyl-carrier protein] in the intracellular. MNXR19616_i (EC 1.1.1.100), encoded by MetaCyc_GHG7_188_MONOMER or MetaCyc_GHG7_864_MONOMER or MetaCyc_GHG7_1088_MONOMER or MetaCyc_GHG7_1822_MONOMER or MetaCyc_GHG7_1851_MONOMER or MetaCyc_GHG7_1873_MONOMER or MetaCyc_GHG7_3331_MONOMER or MetaCyc_GHG7_3396_MONOMER or MetaCyc_GHG7_3608_MONOMER or MetaCyc_GHG7_3673_MONOMER or MetaCyc_GHG7_4336_MONOMER or MetaCyc_GHG7_4431_MONOMER.
- H2O + a trans-2-enoyl-[acyl-carrier protein] ⇌ a (3R)-3-hydroxyacyl-[acyl-carrier protein] in the intracellular. MNXR19611_i (EC 4.2.1.59), encoded by MetaCyc_GHG7_864_MONOMER or MetaCyc_GHG7_1088_MONOMER or MetaCyc_GHG7_1822_MONOMER or MetaCyc_GHG7_1873_MONOMER or MetaCyc_GHG7_3396_MONOMER or MetaCyc_GHG7_4336_MONOMER.
- H(+) + a 3-oxo-petroslinoyl-[acp] + NADPH ⇌ a (R)-3-hydroxypetroselinoyl-[acp] + NADP(+) in the intracellular. MNXR23888_i (EC 1.1.1.100), no gene assigned.
- a petrosel-2-enoyl-[acp] + H2O ⇌ a (R)-3-hydroxypetroselinoyl-[acp] in the intracellular. MNXR23889_i (EC 4.2.1.-), no gene assigned.
- H(+) + a cis-delta13-3-oxo-C32:1-[acp] + NADPH ⇌ a cis-delta13-3-hydroxyC32:1-[acp] + NADP(+) in the intracellular. MNXR64039_i (EC 1.1.1.100), no gene assigned.
- H(+) + a cis-delta15-3-oxo-C34:1-[acp] + NADPH ⇌ a cis-delta15-3-hydroxyC34:1-[acp] + NADP(+) in the intracellular. MNXR64051_i (EC 1.1.1.100), no gene assigned.
- H(+) + a cis,cis-delta19,37-3-oxo-C56:2-[acp] + NADPH ⇌ a cis,cis-delta19,37-3-hydroxy-C56:2-[acp] + NADP(+) in the intracellular. MNXR64059_i (EC 1.1.1.100), encoded by MetaCyc_GHG7_188_MONOMER or MetaCyc_GHG7_1851_MONOMER or MetaCyc_GHG7_3331_MONOMER or MetaCyc_GHG7_3608_MONOMER or MetaCyc_GHG7_3673_MONOMER or MetaCyc_GHG7_4431_MONOMER.
- H(+) + a cis,cis-delta15,27-3-oxo-C46:2-[acp] + NADPH ⇌ a cis,cis-delta15,27-3-hydroxyC46:2-[acp] + NADP(+) in the intracellular. MNXR64065_i (EC 1.1.1.100), encoded by MetaCyc_GHG7_188_MONOMER or MetaCyc_GHG7_1851_MONOMER or MetaCyc_GHG7_3331_MONOMER or MetaCyc_GHG7_3608_MONOMER or MetaCyc_GHG7_3673_MONOMER or MetaCyc_GHG7_4431_MONOMER.
- H(+) + a cis,cis-delta9,27-3-oxo-C46:2-[acp] + NADPH ⇌ a cis,cis-delta9,27-3-hydroxyC46:2-[acp] + NADP(+) in the intracellular. MNXR64073_i (EC 1.1.1.100), encoded by MetaCyc_GHG7_188_MONOMER or MetaCyc_GHG7_1851_MONOMER or MetaCyc_GHG7_3331_MONOMER or MetaCyc_GHG7_3608_MONOMER or MetaCyc_GHG7_3673_MONOMER or MetaCyc_GHG7_4431_MONOMER.
- H(+) + a cis-delta7-3-oxo-C26:1-[acp] + NADPH ⇌ a cis-delta7-3-hydroxyC26:1-[acp] + NADP(+) in the intracellular. MNXR64052_i (EC 1.1.1.100), no gene assigned.
- H(+) + NADPH + a 3-oxo-myristoyl-[acp] ⇌ NADP(+) + an (3R)-3-hydroxymyristoyl-[acp] in the intracellular. MNXR23878_i (EC 1.1.1.100), no gene assigned.
- H2O + a trans tetradec-2-enoyl-[acp] ⇌ an (3R)-3-hydroxymyristoyl-[acp] in the intracellular. MNXR23879_i (EC 4.2.1.59), encoded by MetaCyc_GHG7_2696_MONOMER or MetaCyc_GHG7_5042_MONOMER.
- H(+) + a 3-oxo-cis-Δ5-dodecenoyl-[acp] + NADPH ⇌ a 3R-hydroxy cis Δ5-dodecenoyl-[acp] + NADP(+) in the intracellular. MNXR24130_i (EC 1.1.1.100), encoded by MetaCyc_GHG7_188_MONOMER or MetaCyc_GHG7_1851_MONOMER or MetaCyc_GHG7_3331_MONOMER or MetaCyc_GHG7_3608_MONOMER or MetaCyc_GHG7_3673_MONOMER or MetaCyc_GHG7_4431_MONOMER.
- a trans-Δ3-cis-Δ5-dodecenoyl-[acp] + H2O ⇌ a 3R-hydroxy cis Δ5-dodecenoyl-[acp] in the intracellular. MNXR24131_i (EC 4.2.1.59), no gene assigned.
- H(+) + a cis,cis-delta13,31-3-oxo-C50:2-[acp] + NADPH ⇌ a cis,cis-delta13,31-3-hydroxy C50:2-[acp] + NADP(+) in the intracellular. MNXR64011_i (EC 1.1.1.100), encoded by MetaCyc_GHG7_188_MONOMER or MetaCyc_GHG7_1851_MONOMER or MetaCyc_GHG7_3331_MONOMER or MetaCyc_GHG7_3608_MONOMER or MetaCyc_GHG7_3673_MONOMER or MetaCyc_GHG7_4431_MONOMER.
- NADPH + a 3-oxo-behenoyl-[acp] ⇌ NADP(+) + a (R)-3-hydroxybehenoyl-[acp] in the intracellular. MNXR24442_i (EC 1.1.1.100), encoded by MetaCyc_GHG7_188_MONOMER or MetaCyc_GHG7_1851_MONOMER or MetaCyc_GHG7_3331_MONOMER or MetaCyc_GHG7_3608_MONOMER or MetaCyc_GHG7_3673_MONOMER or MetaCyc_GHG7_4431_MONOMER.
- H2O + a trans-docos-2-enoyl-[acp] ⇌ a (R)-3-hydroxybehenoyl-[acp] in the intracellular. MNXR24505_i (EC 4.2.1.-), no gene assigned.
- H(+) + NADPH + a 3-oxo-octanoyl-[acp] ⇌ a (R)-3-hydroxyoctanoyl-[acp] + NADP(+) in the intracellular. MNXR23868_i (EC 1.1.1.100), no gene assigned.
- H2O + a trans oct-2-enoyl-[acp] ⇌ a (R)-3-hydroxyoctanoyl-[acp] in the intracellular. MNXR20007_i (EC 4.2.1.59), no gene assigned.
- H(+) + a cis,cis-delta9,21-3-oxo-C40:2-[acp] + NADPH ⇌ a cis,cis-delta9,21-3-hydroxyC40:2-[acp] + NADP(+) in the intracellular. MNXR64037_i (EC 1.1.1.100), encoded by MetaCyc_GHG7_188_MONOMER or MetaCyc_GHG7_1851_MONOMER or MetaCyc_GHG7_3331_MONOMER or MetaCyc_GHG7_3608_MONOMER or MetaCyc_GHG7_3673_MONOMER or MetaCyc_GHG7_4431_MONOMER.
- H(+) + NADPH + a 3-oxo-decanoyl-[acp] ⇌ NADP(+) + an (R)-3-hydroxydecanoyl-[acp] in the intracellular. MNXR23871_i (EC 1.1.1.100), no gene assigned.
- H2O + a trans-Δ2-decenoyl-[acp] ⇌ an (R)-3-hydroxydecanoyl-[acp] in the intracellular. MNXR20342_i (EC 4.2.1.59), no gene assigned.
- H(+) + a cis,cis-delta17,35-3-oxo-C54:2-[acp] + NADPH ⇌ a cis,cis-delta17,35-3-hydroxyC54:2-[acp] + NADP(+) in the intracellular. MNXR64025_i (EC 1.1.1.100), encoded by MetaCyc_GHG7_188_MONOMER or MetaCyc_GHG7_1851_MONOMER or MetaCyc_GHG7_3331_MONOMER or MetaCyc_GHG7_3608_MONOMER or MetaCyc_GHG7_3673_MONOMER or MetaCyc_GHG7_4431_MONOMER.
- H(+) + a cis,cis-delta5,17-3-oxo-C36:2-[acp] + NADPH ⇌ a cis,cis-delta5,17-3-hydroxyC36:2[acp] + NADP(+) in the intracellular. MNXR64058_i (EC 1.1.1.100), encoded by MetaCyc_GHG7_188_MONOMER or MetaCyc_GHG7_1851_MONOMER or MetaCyc_GHG7_3331_MONOMER or MetaCyc_GHG7_3608_MONOMER or MetaCyc_GHG7_3673_MONOMER or MetaCyc_GHG7_4431_MONOMER.
- H(+) + NADPH + a 3-oxo-dodecanoyl-[acp] ⇌ a (R)-3-hydroxydodecanoyl-[acp] + NADP(+) in the intracellular. MNXR23874_i (EC 1.1.1.100), no gene assigned.
- H2O + a trans dodec-2-enoyl-[acp] ⇌ a (R)-3-hydroxydodecanoyl-[acp] in the intracellular. MNXR23875_i (EC 4.2.1.59), encoded by MetaCyc_GHG7_864_MONOMER or MetaCyc_GHG7_1088_MONOMER or MetaCyc_GHG7_1822_MONOMER or MetaCyc_GHG7_1873_MONOMER or MetaCyc_GHG7_3396_MONOMER or MetaCyc_GHG7_4336_MONOMER.
- H(+) + a cis,cis-delta11,23-3-oxo-C42:2-[acp] + NADPH ⇌ a cis,cis-delta11,23-3-hydroxyC42:2-[acp] + NADP(+) in the intracellular. MNXR64075_i (EC 1.1.1.100), encoded by MetaCyc_GHG7_188_MONOMER or MetaCyc_GHG7_1851_MONOMER or MetaCyc_GHG7_3331_MONOMER or MetaCyc_GHG7_3608_MONOMER or MetaCyc_GHG7_3673_MONOMER or MetaCyc_GHG7_4431_MONOMER.
- H(+) + NADPH + an acetoacetyl-[acp] ⇌ NADP(+) + a (R)-3-hydroxybutanoyl-[acp] in the intracellular. MNXR23861_i (EC 1.1.1.100), encoded by MetaCyc_GHG7_188_MONOMER or MetaCyc_GHG7_864_MONOMER or MetaCyc_GHG7_1088_MONOMER or MetaCyc_GHG7_1822_MONOMER or MetaCyc_GHG7_1851_MONOMER or MetaCyc_GHG7_1873_MONOMER or MetaCyc_GHG7_3331_MONOMER or MetaCyc_GHG7_3396_MONOMER or MetaCyc_GHG7_3608_MONOMER or MetaCyc_GHG7_3673_MONOMER or MetaCyc_GHG7_4336_MONOMER or MetaCyc_GHG7_4431_MONOMER.
- H2O + a crotonyl-[acp] ⇌ a (R)-3-hydroxybutanoyl-[acp] in the intracellular. MNXR20006_i (EC 4.2.1.59), encoded by MetaCyc_GHG7_864_MONOMER or MetaCyc_GHG7_1088_MONOMER or MetaCyc_GHG7_1822_MONOMER or MetaCyc_GHG7_1873_MONOMER or MetaCyc_GHG7_3396_MONOMER or MetaCyc_GHG7_4336_MONOMER.
- H(+) + NADPH + 3-oxo-eicosatrienoyl-CoA ⇌ NADP(+) + 3-hydroxy-eicosatrienoyl-CoA in the intracellular. MNXR62733_i (EC 1.1.1.100), encoded by MetaCyc_GHG7_188_MONOMER or MetaCyc_GHG7_1851_MONOMER or MetaCyc_GHG7_3331_MONOMER or MetaCyc_GHG7_3608_MONOMER or MetaCyc_GHG7_3673_MONOMER or MetaCyc_GHG7_4431_MONOMER.
- H(+) + NADPH + a 3-oxo-hexanoyl-[acp] ⇌ an (R)-3-hydroxyhexanoyl-[acp] + NADP(+) in the intracellular. MNXR23864_i (EC 1.1.1.100), no gene assigned.
- H2O + a trans hex-2-enoyl-[acp] ⇌ an (R)-3-hydroxyhexanoyl-[acp] in the intracellular. MNXR23865_i (EC 4.2.1.59), encoded by MetaCyc_GHG7_864_MONOMER or MetaCyc_GHG7_1088_MONOMER or MetaCyc_GHG7_1822_MONOMER or MetaCyc_GHG7_1873_MONOMER or MetaCyc_GHG7_3396_MONOMER or MetaCyc_GHG7_4336_MONOMER.
- H(+) + a 3-oxo-cis-Δ9-hexadecenoyl-[acp] + NADPH ⇌ a 3R-hydroxy cis Δ9-hexadecenoyl-[acp] + NADP(+) in the intracellular. MNXR20969_i (EC 1.1.1.100), no gene assigned.
- a 3R-hydroxy cis Δ9-hexadecenoyl-[acp] ⇌ a trans-Δ3-cis-Δ9-hexadecenoyl-[acp] + H2O in the intracellular. MNXR20970_i (EC 4.2.1.59), no gene assigned.
- H(+) + a trans-Δ3-cis-Δ9-hexadecenoyl-[acp] + NADPH ⇌ NADP(+) + a palmitoleoyl-[acp] in the intracellular. MNXR20971_i (EC 1.3.1.10), encoded by MetaCyc_GHG7_1195_MONOMER.
- H2O + a palmitoleoyl-[acp] ⇌ H(+) + holo-[acyl-carrier protein] + palmitoleate in the intracellular. MNXR37888_i (EC 3.1.2.14), no gene assigned.
- a cis-delta17-C36:1-[acp] + a malonyl-[acp] ⇌ a cis-delta19-3-oxo-C38:1-[acp] + CO(2) + holo-[acyl-carrier protein] in the intracellular. MNXR64009_i (EC 2.3.1.41), encoded by MetaCyc_GHG7_5666_MONOMER or MetaCyc_GHG7_1153_MONOMER or MetaCyc_GHG7_1154_MONOMER or MetaCyc_GHG7_1724_MONOMER or MetaCyc_GHG7_1824_MONOMER or MetaCyc_GHG7_3008_MONOMER.
- H(+) + a cis-delta19-3-oxo-C38:1-[acp] + NADPH ⇌ a cis-delta19-3-hydroxyC38:1-[acp] + NADP(+) in the intracellular. MNXR64012_i (EC 1.1.1.100), no gene assigned.
- H(+) + NADPH + a 3-oxo-docosapentaenoyl [acp] ⇌ NADP(+) + 3R-hydroxy-docosapentaenoyl [acp] in the intracellular. MNXR62742_i (EC 1.1.1.100), no gene assigned.
- H(+) + a cis,cis-delta7,25-3-oxo-C44:2-[acp] + NADPH ⇌ a cis,cis-delta7,25-3-hydroxyC44:2-[acp] + NADP(+) in the intracellular. MNXR64056_i (EC 1.1.1.100), encoded by MetaCyc_GHG7_188_MONOMER or MetaCyc_GHG7_1851_MONOMER or MetaCyc_GHG7_3331_MONOMER or MetaCyc_GHG7_3608_MONOMER or MetaCyc_GHG7_3673_MONOMER or MetaCyc_GHG7_4431_MONOMER.
- H(+) + a cis-delta5-3-oxo-C24:1-[acp] + NADPH ⇌ a cis-delta5-3-hydroxyC24:1-[acp] + NADP(+) in the intracellular. MNXR64080_i (EC 1.1.1.100), no gene assigned.
- H(+) + a cis,cis-delta15,33-3-oxo-C52:2-[acp] + NADPH ⇌ a cis,cis-delta15,33-3-hydroxy C52:2-[acp] + NADP(+) in the intracellular. MNXR64017_i (EC 1.1.1.100), encoded by MetaCyc_GHG7_188_MONOMER or MetaCyc_GHG7_1851_MONOMER or MetaCyc_GHG7_3331_MONOMER or MetaCyc_GHG7_3608_MONOMER or MetaCyc_GHG7_3673_MONOMER or MetaCyc_GHG7_4431_MONOMER.
- H(+) + a cis,cis-delta5,23-3-oxo-C42:2-[acp] + NADPH ⇌ a cis,cis-delta5,23-3-hydroxyC42:2-[acp] + NADP(+) in the intracellular. MNXR64024_i (EC 1.1.1.100), encoded by MetaCyc_GHG7_188_MONOMER or MetaCyc_GHG7_1851_MONOMER or MetaCyc_GHG7_3331_MONOMER or MetaCyc_GHG7_3608_MONOMER or MetaCyc_GHG7_3673_MONOMER or MetaCyc_GHG7_4431_MONOMER.
- H(+) + a cis,cis-delta19,31-3-oxo-C50:2-[acp] + NADPH ⇌ a cis,cis-delta19,31-3-hydroxyC50:2-[acp] + NADP(+) in the intracellular. MNXR64091_i (EC 1.1.1.100), encoded by MetaCyc_GHG7_188_MONOMER or MetaCyc_GHG7_1851_MONOMER or MetaCyc_GHG7_3331_MONOMER or MetaCyc_GHG7_3608_MONOMER or MetaCyc_GHG7_3673_MONOMER or MetaCyc_GHG7_4431_MONOMER.
- H(+) + a 3-oxo-pimelyl-[acp] methyl ester + NADPH ⇌ a 3R-hydroxypimelyl-[acp] methyl ester + NADP(+) in the intracellular. MNXR21510_i (EC 1.1.1.100), no gene assigned.
- a 3R-hydroxypimelyl-[acp] methyl ester ⇌ an enoylpimelyl-[acp] methyl ester + H2O in the intracellular. MNXR21511_i (EC 4.2.1.59), no gene assigned.
- H(+) + an enoylpimelyl-[acp] methyl ester + NADPH ⇌ a pimelyl-[acp] methyl ester + NADP(+) in the intracellular. MNXR21512_i (EC 1.3.1.10), encoded by MetaCyc_GHG7_1195_MONOMER.
- H(+) + a pimelyl-[acp] + methanol ⇌ a pimelyl-[acp] methyl ester + H2O in the intracellular. MNXR21513_i (EC 3.1.1.85), no gene assigned.
- H(+) + a cis,cis-delta7,19-3-oxo-C38:2-[acp] + NADPH ⇌ a cis,cis-delta7,19-3-hydroxyC38:2-[acp] + NADP(+) in the intracellular. MNXR64040_i (EC 1.1.1.100), encoded by MetaCyc_GHG7_188_MONOMER or MetaCyc_GHG7_1851_MONOMER or MetaCyc_GHG7_3331_MONOMER or MetaCyc_GHG7_3608_MONOMER or MetaCyc_GHG7_3673_MONOMER or MetaCyc_GHG7_4431_MONOMER.
- H(+) + a cis,cis-delta21,39-3-oxo-C58:2-[acp] + NADPH ⇌ a cis,cis-delta21,39-3-hydroxyC58:2-[acp] + NADP(+) in the intracellular. MNXR64074_i (EC 1.1.1.100), encoded by MetaCyc_GHG7_188_MONOMER or MetaCyc_GHG7_1851_MONOMER or MetaCyc_GHG7_3331_MONOMER or MetaCyc_GHG7_3608_MONOMER or MetaCyc_GHG7_3673_MONOMER or MetaCyc_GHG7_4431_MONOMER.
- H(+) + a cis,cis-delta11,29-3-oxo-C48:2-[acp] + NADPH ⇌ a cis,cis-delta11,29-3-hydroxy C48:2-[acp] + NADP(+) in the intracellular. MNXR64085_i (EC 1.1.1.100), encoded by MetaCyc_GHG7_188_MONOMER or MetaCyc_GHG7_1851_MONOMER or MetaCyc_GHG7_3331_MONOMER or MetaCyc_GHG7_3608_MONOMER or MetaCyc_GHG7_3673_MONOMER or MetaCyc_GHG7_4431_MONOMER.
- H(+) + a 3-oxo-cis-Δ7-tetradecenoyl-[acp] + NADPH ⇌ a 3R-hydroxy cis Δ7-tetradecenoyl-[acp] + NADP(+) in the intracellular. MNXR20965_i (EC 1.1.1.100), encoded by MetaCyc_GHG7_188_MONOMER or MetaCyc_GHG7_1851_MONOMER or MetaCyc_GHG7_3331_MONOMER or MetaCyc_GHG7_3608_MONOMER or MetaCyc_GHG7_3673_MONOMER or MetaCyc_GHG7_4431_MONOMER.
- a 3R-hydroxy cis Δ7-tetradecenoyl-[acp] ⇌ a trans-Δ3-cis-Δ7-tetradecenoyl-[acp] + H2O in the intracellular. MNXR20966_i (EC 4.2.1.59), no gene assigned.
- H(+) + a trans-Δ3-cis-Δ7-tetradecenoyl-[acp] + NADPH ⇌ a cis-Δ7-tetradecenoyl-[acp] + NADP(+) in the intracellular. MNXR20967_i (EC 1.3.1.10), encoded by MetaCyc_GHG7_1195_MONOMER.
- a 3-oxo-cis-Δ9-hexadecenoyl-[acp] + CO(2) + holo-[acyl-carrier protein] ⇌ a cis-Δ7-tetradecenoyl-[acp] + a malonyl-[acp] in the intracellular. MNXR37316_i (EC 2.3.1.41), no gene assigned.
- a cis-delta11-3-oxo-C30:1-[acp] + CO(2) + holo-[acyl-carrier protein] ⇌ a cis-delta9-C28:1-[acp] + a malonyl-[acp] in the intracellular. MNXR64020_i (EC 2.3.1.41), encoded by MetaCyc_GHG7_5666_MONOMER or MetaCyc_GHG7_1153_MONOMER or MetaCyc_GHG7_1154_MONOMER or MetaCyc_GHG7_1724_MONOMER or MetaCyc_GHG7_1824_MONOMER or MetaCyc_GHG7_3008_MONOMER.
- a cis-delta5-C24:1-[acp] + a malonyl-[acp] ⇌ a cis-delta7-3-oxo-C26:1-[acp] + CO(2) + holo-[acyl-carrier protein] in the intracellular. MNXR64045_i (EC 2.3.1.41), encoded by MetaCyc_GHG7_5666_MONOMER or MetaCyc_GHG7_1153_MONOMER or MetaCyc_GHG7_1154_MONOMER or MetaCyc_GHG7_1724_MONOMER or MetaCyc_GHG7_1824_MONOMER or MetaCyc_GHG7_3008_MONOMER.
- CO(2) + a 3-oxo-palmitoyl-[acp] + holo-[acyl-carrier protein] ⇌ a myristoyl-[acp] + a malonyl-[acp] in the intracellular. MNXR37885_i (EC 2.3.1.41), encoded by MetaCyc_GHG7_5666_MONOMER or MetaCyc_GHG7_1153_MONOMER or MetaCyc_GHG7_1154_MONOMER or MetaCyc_GHG7_1724_MONOMER or MetaCyc_GHG7_1824_MONOMER or MetaCyc_GHG7_3008_MONOMER.
- H(+) + NADH(2-) + a trans tetradec-2-enoyl-[acp] ⇌ a myristoyl-[acp] + NAD(+) in the intracellular. MNXR23953_i (EC 1.3.1.9), no gene assigned.
- H(+) + a myristoyl-[acp] + malonyl-CoA ⇌ CoA + CO(2) + a 3-oxo-palmitoyl-[acp] in the intracellular. MNXR63797_i (EC 2.3.1.41), encoded by MetaCyc_GHG7_5666_MONOMER or MetaCyc_GHG7_864_MONOMER or MetaCyc_GHG7_1088_MONOMER or MetaCyc_GHG7_1153_MONOMER or MetaCyc_GHG7_1154_MONOMER or MetaCyc_GHG7_1724_MONOMER or MetaCyc_GHG7_1822_MONOMER or MetaCyc_GHG7_1824_MONOMER or MetaCyc_GHG7_1873_MONOMER or MetaCyc_GHG7_3008_MONOMER or MetaCyc_GHG7_3396_MONOMER or MetaCyc_GHG7_4336_MONOMER.
- H(+) + NADPH + a 3-oxo-palmitoyl-[acp] ⇌ an (R)-3-hydroxypalmitoyl-[acp] + NADP(+) in the intracellular. MNXR23882_i (EC 1.1.1.100), no gene assigned.
- H2O + a trans hexadecenoyl-[acp] ⇌ an (R)-3-hydroxypalmitoyl-[acp] in the intracellular. MNXR20008_i (EC 4.2.1.59), no gene assigned.
- H(+) + a 3-oxo-cis-vaccenoyl-[acp] + NADPH ⇌ a (R)-3-hydroxy-cis-vaccenoyl-[acp] + NADP(+) in the intracellular. MNXR23892_i (EC 1.1.1.100), no gene assigned.
- a (R)-3-hydroxy-cis-vaccenoyl-[acp] ⇌ a cis-vaccen-2-enoyl-[acp] + H2O in the intracellular. MNXR23893_i (EC 4.2.1.59), no gene assigned.
- H(+) + a cis,cis-delta13,25-3-oxo-C44:2-[acp] + NADPH ⇌ a cis,cis-delta13,25-3-hydroxyC44:2-[acp] + NADP(+) in the intracellular. MNXR64031_i (EC 1.1.1.100), encoded by MetaCyc_GHG7_188_MONOMER or MetaCyc_GHG7_1851_MONOMER or MetaCyc_GHG7_3331_MONOMER or MetaCyc_GHG7_3608_MONOMER or MetaCyc_GHG7_3673_MONOMER or MetaCyc_GHG7_4431_MONOMER.
- H(+) + a cis-delta21-3-oxo-C40:1-[acp] + NADPH ⇌ a cis-delta21-3-hydroxyC40:1-[acp] + NADP(+) in the intracellular. MNXR64043_i (EC 1.1.1.100), no gene assigned.
- H(+) + a cis-delta11-3-oxo-C30:1-[acp] + NADPH ⇌ a cis-delta11-3-hydroxyC30:1-[acp] + NADP(+) in the intracellular. MNXR64021_i (EC 1.1.1.100), no gene assigned.
- H(+) + a cis-delta9-3-oxo-C28:1-[acp] + NADPH ⇌ a cis-delta9-3-hydroxyC28:1-[acp] + NADP(+) in the intracellular. MNXR64035_i (EC 1.1.1.100), no gene assigned.
- H(+) + a cis,cis-delta17,29-3-oxo-C48:2-[acp] + NADPH ⇌ a cis,cis-delta17,29-3-hydroxyC48:2-[acp] + NADP(+) in the intracellular. MNXR64079_i (EC 1.1.1.100), encoded by MetaCyc_GHG7_188_MONOMER or MetaCyc_GHG7_1851_MONOMER or MetaCyc_GHG7_3331_MONOMER or MetaCyc_GHG7_3608_MONOMER or MetaCyc_GHG7_3673_MONOMER or MetaCyc_GHG7_4431_MONOMER.
- H(+) + NADH(2-) + acetyl-CoA(4-) + NADPH + malonyl-CoA ⇌ CoA + CO(2) + acyl-CoA + NADP(+) + NAD(+) in the intracellular. MNXR61944_i (EC 2.3.1.86), encoded by MetaCyc_GHG7_864_MONOMER or MetaCyc_GHG7_1088_MONOMER or MetaCyc_GHG7_1822_MONOMER or MetaCyc_GHG7_1873_MONOMER or MetaCyc_GHG7_3396_MONOMER or MetaCyc_GHG7_4336_MONOMER.
- diphosphate(3-) + AMP + acyl-CoA ⇌ CoA + ATP + oleate in the intracellular. MNXR22988_i (EC 6.2.1.3), encoded by MetaCyc_GHG7_3195_MONOMER or MetaCyc_GHG7_2756_MONOMER.
- diphosphate(3-) + AMP + oleoyl-CoA(4-) ⇌ CoA + ATP + oleate in the intracellular. MNXR2010_i (EC 6.2.1.3), encoded by MetaCyc_GHG7_3195_MONOMER or MetaCyc_GHG7_2756_MONOMER.
- H2O + an all-trans-retinyl ester ⇌ oleate + all-trans-retinol in the intracellular. MNXR22237_i (EC 3.1.1.1), encoded by MetaCyc_GHG7_3411_MONOMER or MetaCyc_GHG7_5616_MONOMER or MetaCyc_GHG7_2543_MONOMER or MetaCyc_GHG7_4899_MONOMER.
- H2O + a dietary all-trans-retinyl ester ⇌ oleate + all-trans-retinol in the intracellular. MNXR62631_i (EC 3.1.1.3), encoded by MetaCyc_GHG7_1014_MONOMER or MetaCyc_GHG7_2423_MONOMER or MetaCyc_GHG7_4675_MONOMER.
- a cis-delta11-C30:1-[acp] + a malonyl-[acp] ⇌ a cis-delta13-3-oxo-C32:1-[acp] + CO(2) + holo-[acyl-carrier protein] in the intracellular. MNXR64034_i (EC 2.3.1.41), encoded by MetaCyc_GHG7_5666_MONOMER or MetaCyc_GHG7_1153_MONOMER or MetaCyc_GHG7_1154_MONOMER or MetaCyc_GHG7_1724_MONOMER or MetaCyc_GHG7_1824_MONOMER or MetaCyc_GHG7_3008_MONOMER.
- a cis-delta13-C32:1-[acp] + a malonyl-[acp] ⇌ a cis-delta15-3-oxo-C34:1-[acp] + CO(2) + holo-[acyl-carrier protein] in the intracellular. MNXR64047_i (EC 2.3.1.41), encoded by MetaCyc_GHG7_5666_MONOMER or MetaCyc_GHG7_1153_MONOMER or MetaCyc_GHG7_1154_MONOMER or MetaCyc_GHG7_1724_MONOMER or MetaCyc_GHG7_1824_MONOMER or MetaCyc_GHG7_3008_MONOMER.
- a cis-docos-3-enoyl-[acp] + a malonyl-[acp] ⇌ a cis-delta5-3-oxo-C24:1-[acp] + CO(2) + holo-[acyl-carrier protein] in the intracellular. MNXR64038_i (EC 2.3.1.41), encoded by MetaCyc_GHG7_5666_MONOMER or MetaCyc_GHG7_1153_MONOMER or MetaCyc_GHG7_1154_MONOMER or MetaCyc_GHG7_1724_MONOMER or MetaCyc_GHG7_1824_MONOMER or MetaCyc_GHG7_3008_MONOMER.
- CO(2) + a 3-oxo-octanoyl-[acp] + holo-[acyl-carrier protein] ⇌ a malonyl-[acp] + a hexanoyl-[acp] in the intracellular. MNXR37881_i (EC 2.3.1.41), no gene assigned.
- CoA + CO(2) + a 3-oxo-behenoyl-[acp] ⇌ icosanoyl-CoA(4-) + a malonyl-[acp] in the intracellular. MNXR24531_i (EC 2.3.1.41), encoded by MetaCyc_GHG7_5666_MONOMER or MetaCyc_GHG7_1153_MONOMER or MetaCyc_GHG7_1154_MONOMER or MetaCyc_GHG7_1724_MONOMER or MetaCyc_GHG7_1824_MONOMER or MetaCyc_GHG7_3008_MONOMER.
- CO(2) + a 3-oxo-decanoyl-[acp] + holo-[acyl-carrier protein] ⇌ an octanoyl-[acp] + a malonyl-[acp] in the intracellular. MNXR37882_i (EC 2.3.1.41), no gene assigned.
- an octanoyl-[acp] + lipoylprotein ⇌ a [lipoyl-carrier protein] N6-octanoyl-L-lysine + holo-[acyl-carrier protein] in the intracellular. MNXR63989_i (EC 2.3.1.181), no gene assigned.
- ATP + octanoate + lipoylprotein ⇌ diphosphate(3-) + AMP + a [lipoyl-carrier protein] N6-octanoyl-L-lysine in the intracellular. MNXR63877_i, no gene assigned.
- 2 5'-deoxyadenosine + 2 L-methionine zwitterion + a [lipoyl-carrier protein] N6-lipoyl-L-lysine ⇌ 2 S-adenosyl-L-methionine + a [lipoyl-carrier protein] N6-octanoyl-L-lysine + 2 hydrogen sulfide in the intracellular. MNXR63990_i (EC 2.8.1.8), encoded by MetaCyc_GHG7_4779_MONOMER.
- 3 H(+) + 5'-deoxyadenosine + formate + L-methionine zwitterion + 4-amino-2-methyl-5-phosphonatomethylpyrimidine(2-) + carbon monoxide ⇌ S-adenosyl-L-methionine + 5-amino-1-(5-phosphonato-D-ribosyl)imidazol-3-ium in the intracellular. MNXR57577_i (EC 4.1.99.17), no gene assigned.
- S-adenosyl-L-homocysteine + N7-methylguanine46 in tRNA ⇌ guanine46 in tRNA + S-adenosyl-L-methionine in the intracellular. MNXR24845_i (EC 2.1.1.33), encoded by MetaCyc_GHG7_4510_MONOMER.
- S-adenosyl-L-homocysteine + precorrin-2(7-) ⇌ S-adenosyl-L-methionine + precorrin-1(8-) in the intracellular. MNXR6043_i (EC 2.1.1.107), encoded by MetaCyc_GHG7_41_MONOMER or MetaCyc_GHG7_1390_MONOMER or MetaCyc_GHG7_2020_MONOMER.
- H(+) + S-adenosyl-L-homocysteine + precorrin-1(8-) ⇌ S-adenosyl-L-methionine + uroporphyrinogen III(8-) in the intracellular. S-adenosyl-L-methionine:uroporphyrinogen-III C-methyltransferase (EC 2.1.1.107), encoded by MetaCyc_GHG7_41_MONOMER or MetaCyc_GHG7_1390_MONOMER or MetaCyc_GHG7_2020_MONOMER.
- H(+) + 2 S-adenosyl-L-homocysteine + precorrin-2(7-) ⇌ 2 S-adenosyl-L-methionine + uroporphyrinogen III(8-) in the intracellular. MNXR5286_i (EC 2.1.1.107), encoded by MetaCyc_GHG7_41_MONOMER or MetaCyc_GHG7_1390_MONOMER or MetaCyc_GHG7_2020_MONOMER.
- H(+) + DNA-6-Methyl-Amino-Purines + S-adenosyl-L-homocysteine ⇌ DNA-Adenines + S-adenosyl-L-methionine in the intracellular. R02961 (EC 2.1.1.72), encoded by MetaCyc_GHG7_4444_MONOMER.
- S-adenosyl-L-homocysteine + a methylated methyl acceptor ⇌ S-adenosyl-L-methionine + a demethylated methyl acceptor in the intracellular. MNXR49698_i (EC 2.1.1.-), no gene assigned.
- H(+) + a 2'-O-methylguanosine18 in tRNA + S-adenosyl-L-homocysteine ⇌ S-adenosyl-L-methionine + a guanosine18 in tRNA in the intracellular. MNXR56999_i (EC 2.1.1.34), encoded by MetaCyc_GHG7_4368_MONOMER.
- H(+) + S-adenosyl-L-homocysteine + tRNA containing 5-methylaminomethyl-2-thiouridylate ⇌ S-adenosyl-L-methionine + a tRNA containing 5-aminomethyl-2-thiouridine in the intracellular. S-adenosyl-L-methionine:tRNA 5-methylaminomethyl-2-thiouridine methyltransferase (EC 2.1.1.61), encoded by MetaCyc_GHG7_4200_MONOMER.
- S-adenosyl-L-methionine + peptidyl-glutamate ⇌ a protein-L-glutamate--O5-methyl-ester + S-adenosyl-L-homocysteine in the intracellular. MNXR61903_i (EC 2.1.1.80), encoded by MetaCyc_GHG7_983_MONOMER or MetaCyc_GHG7_1587_MONOMER.